One subsystem of Enterobacter-Hormaechei (paromita98/RECONSTRUCTION-OF-GENOME-SCALE-METABOLIC-MODEL), a genome-scale metabolic model of Enterobacter hormaechei: 3 reactions and 6 genes.

reaction | equation | compartment | EC | gene rule | PMID
2-Methyl-3-oxopropanoate:NAD+ oxidoreductase (CoA-propanoylating) | NAD + CoA + 3-Oxo-2-methylpropanoate => CO2 + NADH + Propionyl-CoA | cytosol | 1.2.1.27 | NZ_CP035385_1_1187028_1185559 or NZ_CP035385_1_2208877_2210373 or NZ_CP035385_1_2261572_2263008 or NZ_CP035385_1_3870238_3868739 or NZ_CP035385_1_4301117_4299681 or NZ_CP035385_1_590635_589244 | -
3-Oxopropanoate:NAD+ oxidoreductase (decarboxylating, CoA-acetylating) | H2O + NAD + CoA + 3-Oxo-2-methylpropanoate => H+ + NADH + H2CO3 + Propionyl-CoA | cytosol | 1.2.1.27 | NZ_CP035385_1_1187028_1185559 or NZ_CP035385_1_2208877_2210373 or NZ_CP035385_1_2261572_2263008 or NZ_CP035385_1_3870238_3868739 or NZ_CP035385_1_4301117_4299681 or NZ_CP035385_1_590635_589244 | -
(S)-Methylmalonate semialdehyde:NAD+ oxidoreductase (CoA-propanoylating) | NAD + CoA + (2S)-2-methyl-3-oxopropanoate => CO2 + NADH + Propionyl-CoA | cytosol | 1.2.1.27 | NZ_CP035385_1_1187028_1185559 or NZ_CP035385_1_2208877_2210373 or NZ_CP035385_1_2261572_2263008 or NZ_CP035385_1_3870238_3868739 or NZ_CP035385_1_4301117_4299681 or NZ_CP035385_1_590635_589244 | -

Genes: NZ_CP035385_1_1187028_1185559, NZ_CP035385_1_2208877_2210373, NZ_CP035385_1_2261572_2263008, NZ_CP035385_1_3870238_3868739, NZ_CP035385_1_4301117_4299681, NZ_CP035385_1_590635_589244

Subsystem: 2,4-dinitrotoluene degradation